One subsystem of AGORA2 Bacillus cereus K 5975c, a genome-scale metabolic model of Bacillus cereus K 5975c, version 2.01: 13 reactions and 25 genes.

1. 2-Hydroxy-3-oxoadipate glyoxylate-lyase (carboxylating)
   2-Hydroxy-3-oxoadipate + CO2 <-> 2-Oxoglutarate + glyoxylate + H+  (cytosol)
   Genes: WP_001059211.1 or IGY_RS03465

2. glu-L[c]:ferredoxin oxidoreductase (transaminating), EC 1.4.7.1
   Oxidized ferredoxin + 2 L-glutamate <-> 2-Oxoglutarate + Reduced ferredoxin + L-glutamine  (cytosol)
   Genes: 1053217.3.1981_5.peg
   MetaNetX MNXR35431

3. Glyoxylate Oxidase
   glyoxylate + H2O + NAD+ -> 2 H+ + NADH + oxalate(2-)  (cytosol)
   Genes: IGY_RS21185 or WP_000028385.1 or WP_000716437.1 or IGY_RS10320
   MetaNetX MNXR100304

4. Glyoxylate:NADP+ oxidoreductase (CoA-oxalylating)
   CoA + glyoxylate + NADP+ <-> NADPH + oxalyl-CoA  (cytosol)
   Genes: WP_001081119.1 or WP_000840671.1

5. Glyoxylate synthase, reversible, EC 2.3.3.9
   CoA + H+ + L-malate <-> Acetyl-CoA + glyoxylate + H2O  (cytosol)
   Genes: 1053217.3.4477_44.peg
   MetaNetX MNXR3388

6. Glycolate dehydrogenase (NAD), EC 1.1.1.26
   glyoxylate + H+ + NADH -> glycolate + NAD+  (cytosol)
   Genes: ((IGY_RS03230 or IGY_RS20545) and (IGY_RS20545 or IGY_RS03230)) or (IGY_RS03230 or IGY_RS20545)
   MetaNetX MNXR2759

7. Glycolate oxidase, EC 1.1.3.15
   glycolate + O2 -> glyoxylate + Hydrogen peroxide  (cytosol)
   Genes: WP_000209615.1 or (IGY_RS21130 and unknown gene)
   Rhea 25314; KEGG R00475; MetaNetX MNXR100338

8. Glycolate Dehydrogenase (NADP), EC 1.1.1.79
   glyoxylate + H+ + NADPH -> glycolate + NADP+  (cytosol)
   Genes: (IGY_RS20545 or IGY_RS03230) and (IGY_RS20545 or IGY_RS03230)
   Rhea 10995; KEGG R00465; MetaNetX MNXR100332

9. (R)-3-Hydroxybutanoyl-CoA:NADP+ oxidoreductase
   (R)-3-hydroxybutanoyl-CoA(4-) + NADP+ <-> Acetoacetyl-CoA + H+ + NADPH  (cytosol)
   Genes: (WP_000250407.1 or IGY_RS21030) or (WP_000250407.1 or IGY_RS21030)
   MetaNetX MNXR11014

10. Formate Dehydrogenase, EC 1.2.1.2
   Formate + NAD+ -> CO2 + NADH  (cytosol)
   Genes: (IGY_RS10225 or IGY_RS24625) or (IGY_RS24630 or IGY_RS10240)
   Rhea 15988; KEGG R00519; MetaNetX MNXR99475

11. Phosphoglycolate Phosphatase, EC 3.1.3.18
   2-phosphonatoglycolate(3-) + H2O -> glycolate + phosphate  (cytosol)
   Genes: WP_016077785.1 or WP_001024238.1 or IGY_RS12985 or IGY_RS17145
   MetaNetX MNXR4193

12. tartronate semialdehyde reductase irreversible
   2-Hydroxy-3-oxopropanoate + H+ + NADH -> D-glycerate + NAD+  (cytosol)
   Genes: IGY_RS07470 or IGY_RS07470

13. tartronate semialdehyde reductase, NADP, EC 1.1.1.60
   2-Hydroxy-3-oxopropanoate + H+ + NADPH <-> D-glycerate + NADP+  (cytosol)
   Genes: IGY_RS07470 or IGY_RS07470
   MetaNetX MNXR6034

Subsystem: Glyoxylate and dicarboxylate metabolism